Sulfur metabolism in Agrobacterium rhizogenes OK036
Subsystem of EMBL GEMs Agrobacterium rhizogenes OK036, a genome-scale metabolic model of Agrobacterium rhizogenes OK036. It holds 5 reactions and 5 genes.
The model file names no subsystems; reactions are grouped by the subsystem or pathway that their identifiers have in BiGG, VMH, KEGG or MetaCyc, so a group may be only a fragment of its pathway.

1. Adenosine 5'-phosphosulfate reductase; (APSR), EC 1.8.4.10
   Adenosine 5'-phosphosulfate + Reduced thioredoxin -> AMP + 2 H+ + Sulfite + Oxidized thioredoxin  (cytosol)
   Genes: WP_034487939.1

2. Sulfite reductase (NADPH2) (SULRi), EC 1.8.1.2
   5 H+ + 3 NADPH + Sulfite -> 3 H2O + Hydrogen sulfide + 3 NADP+  (cytosol)
   Genes: WP_034477499.1 and WP_034480652.1

3. FMNH2 dependent monooxygenase (FDMOtau)
   Reduced FMN + O2 + Taurine -> Aminoacetaldehyde + FMN + H+ + H2O + Sulfite  (cytosol)
   Genes: WP_034477319.1

4. Aminoacetaldehyde oxidation (ALDD31)
   Aminoacetaldehyde + H2O + NAD+ -> Glycine + 2 H+ + NADH  (cytosol)
   Genes: WP_034478396.1

5. Metanesulfonate reductase  NADPH2 (MSULR), EC 1.8.2.2
   3 H2O + 3 NADP+ + Methanethiol <-> 4 H+ + Methanesulfonate + 3 NADPH  (cytosol)